Valine, leucine and isoleucine biosynthesis in Legionella pneumophila subsp. pneumophila ATCC 43290
Subsystem of Path2Models BMID000000141784, a genome-scale metabolic model of Legionella pneumophila subsp. pneumophila ATCC 43290. It holds 7 reactions and 1 gene.
The model assigns no subsystems; reactions are grouped by the KEGG pathway of their KEGG reaction, so a group may be only a fragment of its pathway. Arrows are two-way because the pipeline did not curate directions.

1. L-Valine:pyruvate aminotransferase, EC 2.6.1.66
   3-methyl-2-oxobutanoate + L-alanine zwitterion <=> L-valine zwitterion + pyruvate  (intracellular)
   Genes: lp12_2268

2. L-Valine:NAD+ oxidoreductase(deaminating), EC 1.4.1.23, 1.4.1.9
   H(+) + NADH(2-) + NH4(+) + 3-methyl-2-oxobutanoate <=> L-valine zwitterion + H2O + NAD(+)  (intracellular)
   Genes: lp12_2268

3. L-leucine:NAD+ oxidoreductase (deaminating), EC 1.4.1.9
   H(+) + NADH(2-) + NH4(+) + 4-methyl-2-oxopentanoate <=> L-leucine zwitterion + H2O + NAD(+)  (intracellular)
   Genes: lp12_2268

4. L-Leucine:2-oxoglutarate aminotransferase, EC 2.6.1.42, 2.6.1.6, 2.6.1.67
   4-methyl-2-oxopentanoate + L-glutamate <=> L-leucine zwitterion + 2-oxoglutarate  (intracellular)
   Genes: lp12_2268

5. L-Valine:2-oxoglutarate aminotransferase, EC 2.6.1.42, 2.6.1.6
   3-methyl-2-oxobutanoate + L-glutamate <=> L-valine zwitterion + 2-oxoglutarate  (intracellular)
   Genes: lp12_2268

6. L-Isoleucine:2-oxoglutarate aminotransferase, EC 2.6.1.42, 2.6.1.67
   2-oxoglutarate + L-isoleucine zwitterion <=> (S)-3-methyl-2-oxovalerate + L-glutamate  (intracellular)
   Genes: lp12_2268

7. L-Isoleucine:NAD+ oxidoreductase(deaminating), EC 1.4.1.9
   H2O + L-isoleucine zwitterion + NAD(+) <=> H(+) + NADH(2-) + NH4(+) + (S)-3-methyl-2-oxovalerate  (intracellular)
   Genes: lp12_2268